Fatty acid biosynthesis in Lentilactobacillus parabuchneri
Subsystem of Lactobacillus parabuchneri strain IPLA 11122 (Tjmoutinho/Lactobacillus), a genome-scale metabolic model of Lentilactobacillus parabuchneri. It holds 18 reactions and 4 genes.
The model file names no subsystems; reactions are grouped by the subsystem or pathway that their identifiers have in BiGG, VMH, KEGG or MetaCyc, so a group may be only a fragment of its pathway.

1. Dodecanoyl-[acyl-carrier protein]:malonyl-CoA C-acyltransferase(decarboxylating, oxoacyl- and enoyl-reducing) (rxn05324_c), EC 1.3.1.9, 2.3.1.86
   NADH + 2 H+ + (2E)-Dodecenoyl-[acp] -> NAD + Dodecanoyl-ACP  (cytosol)
   Genes: 152331_._14_._peg_._1517

2. dodecanoyl-[acyl-carrier-protein]:malonyl-[acyl-carrier-protein] C-acyltransferase (decarboxylating) (rxn05345_c), EC 2.3.1.179, 2.3.1.180, 2.3.1.41
   Dodecanoyl-ACP + Malonyl-acyl-carrierprotein- -> CO2 + 3-oxotetradecanoyl-acp + ACP  (cytosol)
   Genes: 152331_._14_._peg_._1507 and 152331_._14_._peg_._1511

3. [Acyl-carrier-protein] acetyltransferase (rxn05458_c)
   CoA + H+ + hexadecanoyl-acp <-> Palmitoyl-CoA + ACP  (cytosol)
   Genes: 152331_._14_._peg_._1509

4. Malonyl-CoA:[acyl-carrier-protein] S-malonyltransferase (rxn05465_c), EC 2.3.1.39, 2.3.1.85, 2.3.1.86
   H+ + Malonyl-CoA + ACP <-> CoA + Malonyl-acyl-carrierprotein-  (cytosol)
   Genes: 152331_._14_._peg_._1509

5. butyryl-[acyl-carrier protein]:malonyl-[acyl-carrier-protein] C-acyltransferase (decarboxylating) (rxn05346_c), EC 2.3.1.179, 2.3.1.180, 2.3.1.41
   Butyryl-ACP + Malonyl-acyl-carrierprotein- -> CO2 + 3-Oxohexanoyl-[acp] + ACP  (cytosol)
   Genes: 152331_._14_._peg_._1507 and 152331_._14_._peg_._1511

6. acetyl-CoA:[acyl-carrier-protein] S-acetyltransferase (rxn05349_c), EC 2.3.1.179, 2.3.1.180, 2.3.1.38
   Acetyl-CoA + ACP <-> CoA + Acetyl-ACP  (cytosol)
   Genes: 152331_._14_._peg_._1507 and 152331_._14_._peg_._1511

7. Acyl-[acyl-carrier-protein]:malonyl-[acyl-carrier-protein] C-acyltransferase (decarboxylating) (rxn05347_c), EC 2.3.1.179, 2.3.1.180, 2.3.1.41
   Malonyl-acyl-carrierprotein- + Acetyl-ACP -> CO2 + Acetoacetyl-ACP + ACP  (cytosol)
   Genes: 152331_._14_._peg_._1507 and 152331_._14_._peg_._1511

8. hexanoyl-[acyl-carrier protein]:malonyl-[acyl-carrier-protein] C-acyltransferase (decarboxylating) (rxn05350_c), EC 2.3.1.179, 2.3.1.180, 2.3.1.41
   H+ + Hexanoyl-ACP + Malonyl-acyl-carrierprotein- -> CO2 + 3-oxooctanoyl-acp + ACP  (cytosol)
   Genes: 152331_._14_._peg_._1507 and 152331_._14_._peg_._1511

9. Decanoyl-[acyl-carrier protein]:malonyl-[acyl-carrier-protein] C-acyltransferase (decarboxylating) (rxn05348_c), EC 2.3.1.179, 2.3.1.180, 2.3.1.41
   Decanoyl-ACP + Malonyl-acyl-carrierprotein- -> CO2 + 3-oxododecanoyl-acp + ACP  (cytosol)
   Genes: 152331_._14_._peg_._1507 and 152331_._14_._peg_._1511

10. Tetradecanoyl-[acyl-carrier protein]:malonyl-[acyl-carrier-protein] C-acyltransferase (decarboxylating) (rxn05344_c), EC 2.3.1.179, 2.3.1.180, 2.3.1.41
   Myristoyl-ACP + Malonyl-acyl-carrierprotein- -> CO2 + 3-oxohexadecanoyl-acp + ACP  (cytosol)
   Genes: 152331_._14_._peg_._1507 and 152331_._14_._peg_._1511

11. Octanoyl-[acyl-carrier protein]:malonyl-[acyl-carrier-protein] C-acyltransferase (decarboxylating) (rxn05343_c), EC 2.3.1.179, 2.3.1.180, 2.3.1.41
   Octanoyl-ACP + Malonyl-acyl-carrierprotein- -> CO2 + 3-oxodecanoyl-acp + ACP  (cytosol)
   Genes: 152331_._14_._peg_._1507 and 152331_._14_._peg_._1511

12. Decanoyl-[acyl-carrier protein]:malonyl-CoA C-acyltransferase(decarboxylating, oxoacyl- and enoyl-reducing) (rxn05327_c), EC 1.3.1.9, 2.3.1.86
   NADH + 2 H+ + (2E)-Decenoyl-[acp] -> NAD + Decanoyl-ACP  (cytosol)
   Genes: 152331_._14_._peg_._1517

13. Butyryl-[acyl-carrier protein]:malonyl-CoA C-acyltransferase(decarboxylating, oxoacyl- and enoyl-reducing) (rxn05322_c), EC 1.3.1.9, 2.3.1.86
   NADH + 2 H+ + But-2-enoyl-[acyl-carrier protein] -> NAD + Butyryl-ACP  (cytosol)
   Genes: 152331_._14_._peg_._1517

14. rxn07579 (rxn07579_c), EC 1.3.1.-, 1.3.1.9
   NADH + H+ + (2E)-Octadecenoyl-[acp] <-> NAD + Stearoyl-[acyl-carrier protein]  (cytosol)
   Genes: 152331_._14_._peg_._1517

15. Octanoyl-[acyl-carrier protein]:malonyl-CoA C-acyltransferase(decarboxylating, oxoacyl- and enoyl-reducing) (rxn05325_c), EC 1.3.1.9, 2.3.1.86
   NADH + H+ + (2E)-Octenoyl-[acp] -> NAD + Octanoyl-ACP  (cytosol)
   Genes: 152331_._14_._peg_._1517

16. Hexadecanoyl-[acyl-carrier protein]:malonyl-CoA C-acyltransferase(decarboxylating, oxoacyl- and enoyl-reducing) (rxn05328_c), EC 1.3.1.9, 2.3.1.86
   NADH + H+ + (2E)-Hexadecenoyl-[acp] -> NAD + hexadecanoyl-acp  (cytosol)
   Genes: 152331_._14_._peg_._1517

17. Tetradecanoyl-[acyl-carrier protein]:malonyl-CoA C-acyltransferase(decarboxylating, oxoacyl- and enoyl-reducing) (rxn05323_c), EC 1.3.1.9, 2.3.1.86
   NADH + 2 H+ + (2E)-Tetradecenoyl-[acp] -> NAD + Myristoyl-ACP  (cytosol)
   Genes: 152331_._14_._peg_._1517

18. Hexanoyl-[acyl-carrier protein]:malonyl-CoA C-acyltransferase(decarboxylating, oxoacyl- and enoyl-reducing) (rxn05326_c), EC 1.3.1.9, 2.3.1.86
   NADH + H+ + (2E)-Hexenoyl-[acp] -> NAD + Hexanoyl-ACP  (cytosol)
   Genes: 152331_._14_._peg_._1517

Genes: 152331_._14_._peg_._1507, 152331_._14_._peg_._1511, 152331_._14_._peg_._1517, 152331_._14_._peg_._1509